Nitrogen cycle - Rhodoferax koreensis
KEGG pathway rhy01310
Organism: Rhodoferax koreensis (Prokaryotes > Bacteria > Betaproteobacteria > Rhodoferax)
Genes are placed on KEGG's reference pathway by orthology. The organism may not use every step.
Class: Pathway map

## Assimilatory nitrate reduction, nitrate => ammonia (module M00531, partly present)
(1) Nitrate => Nitrite. Nitrite + Acceptor + H2O <=> Nitrate + Reduced acceptor (R00798, EC 1.7.99.-). Catalysed by assimilatory nitrate reductase catalytic subunit: RD110_16390.
(2) Nitrite => Ammonia. Ammonia + 3 NAD+ + 2 H2O <=> Nitrite + 3 NADH + 3 H+ (R00787, EC 1.7.1.15). Catalysed by nitrite reductase (NADH) large subunit: RD110_21220; nitrite reductase (NADH) small subunit: RD110_21215.
